Phenylalanine metabolism in Lactiplantibacillus plantarum
Subsystem of Lactobacillus plantarum strain TMW 1.25 (Tjmoutinho/Lactobacillus), a genome-scale metabolic model of Lactiplantibacillus plantarum. It holds 3 reactions and 4 genes.
The model file names no subsystems; reactions are grouped by the subsystem or pathway that their identifiers have in BiGG, VMH, KEGG or MetaCyc, so a group may be only a fragment of its pathway.

1. 2-phenylacetamide amidohydrolase (rxn01843_c), EC 3.5.1.4
   H2O + H+ + 2-Phenylacetamide <-> NH3 + PACT  (cytosol)
   Genes: 1590_._469_._peg_._385

2. acetaldehyde:NAD+ oxidoreductase (CoA-acetylating) (rxn00171_c), EC 1.2.1.10
   NAD + CoA + Acetaldehyde <-> NADH + Acetyl-CoA + H+  (cytosol)
   Genes: 1590_._469_._peg_._284 or 1590_._469_._peg_._3058

3. L-Phenylalanine:2-oxoglutarate aminotransferase (rxn00493_c), EC 2.6.1.1, 2.6.1.5, 2.6.1.57
   2-Oxoglutarate + L-Phenylalanine <-> L-Glutamate + Phenylpyruvate  (cytosol)
   Genes: 1590_._469_._peg_._2195

Genes: 1590_._469_._peg_._385, 1590_._469_._peg_._284, 1590_._469_._peg_._3058, 1590_._469_._peg_._2195